One subsystem of 585538.3 (emmamglass/PATHGENN), a genome-scale metabolic model of Helicobacter pylori 83: 6 reactions and 8 genes.
The model file names no subsystems; reactions are grouped by the subsystem or pathway that their identifiers have in BiGG, VMH, KEGG or MetaCyc, so a group may be only a fragment of its pathway.
Gene identifiers with a prefix, such as hpx:HMPREF0462_0174, appear to be sequence matches in KEGG and can belong to other species.

- Pyruvate + H2O + ATP -> Phosphoenolpyruvate + Phosphate + AMP + 3 H+ in the cytosol. ATP:pyruvate, water phosphotransferase (EC 2.7.9.2), encoded by hpx:HMPREF0462_0174.
- H2O + Acetylphosphate -> Phosphate + Acetate + H+ in the cytosol. Acylphosphatase (EC 3.6.1.7), encoded by kol:Kole_0583.
- Acetate + ATP -> Acetyl adenylate + PPi in the cytosol. ATP:acetate adenylyltransferase (EC 6.2.1.1), encoded by hpx:HMPREF0462_0461 or lok:Loa_02491.
- CoA + Acetyl adenylate <-> AMP + Acetyl-CoA + H+ in the cytosol. Acetyl Adenylate:Coa Acetyltransferase (EC 6.2.1.1), encoded by hpx:HMPREF0462_0461 or lok:Loa_02491.
- (R)-S-Lactoylglutathione + H2O <-> D-Lactate + GSH + H+ in the cytosol. Glyoxalase Ii (EC 3.1.2.6), encoded by crs:FQB35_10115 or roc:HF520_14930 or hpx:HMPREF0462_0594.
- FAD + L-Malate <-> FADH2 + Oxaloacetate in the cytosol. (S)-Malate:(acceptor) oxidoreductase (EC 1.1.5.4), encoded by hpx:HMPREF0462_0139.

Subsystem: Pyruvate metabolism